Organism: Saccharomyces cerevisiae S288C
Source: YMDB

Proteins
Probable 1-acyl-sn-glycerol-3-phosphate acyltransferase (SLC1, YDL052C, P33333); Glycerol-3-phosphate O-acyltransferase 1 (GPT1, YBL011W, P32784); Glycerol-3-phosphate O-acyltransferase 2 (GPT2, YKR067W, P36148); Lysophospholipid acyltransferase (ALE1, YOR175C, Q08548); CDP-diacylglycerol--glycerol-3-phosphate 3-phosphatidyltransferase (PGS1, YCL004W, P25578); Phosphatidate cytidylyltransferase (CDS1, YBR029C, P38221); Cardiolipin synthase (CRD1, YDL142C, Q07560); Lipase 5 (TGL5, YOR081C, Q12043); Lipase 4 (TGL4, YKR089C, P36165); Phosphatidylglycerophosphatase GEP4, mitochondrial (GEP4, YHR100C, P38812); Taz1p (N1NWI7); Cld1p (N1P9W4); Mitochondrial distribution and morphology protein 35 (MDM35, YKL053C-A, O60200); Mitochondrial distribution and morphology protein 10 (MDM10, YAL010C, P18409); Maintenance of mitochondrial morphology protein 1 (MMM1, YLL006W, P41800); Mitochondrial distribution and morphology protein 34 (MDM34, YGL219C, P53083); Phosphatidate cytidylyltransferase, mitochondrial (TAM41, YGR046W, P53230); Protein UPS1, mitochondrial (UPS1, YLR193C, Q05776); Lysophosphatidic acid:oleoyl-CoA acyltransferase 1 (LOA1, YPR139C, Q06508); Mitochondrial distribution and morphology protein 12 (MDM12, YOL009C, Q92328)

Metabolites
Coenzyme A; Glycerol 3-phosphate; Pyrophosphate; LPA(16:0/0:0); Cytidine triphosphate; Palmityl-CoA; Dihydroxyacetone phosphate; Cytidine monophosphate; NADPH; NADP; hexadec-2-enoyl-CoA; palmitoyl-CoA; hydron; water; phosphate; PA(16:0/16:1(9Z)); CL(14:1(9Z)/18:1(11Z)/18:1(9Z)/18:1(9Z)); 1-MLCL(0:0/16:0/16:0/16:0); 2-MLCL(16:0/16:0/16:0/0:0); CDP-DG(14:1(9Z)/18:1(11Z)); CDP-DG(18:1(9Z)/18:1(9Z)); PA(14:1(9Z)/18:1(11Z)); PGP(14:1(9Z)/18:1(11Z)); PG(14:1(9Z)/18:1(11Z)); Glycerone phosphate

Reactions of these enzymes among the pathway's metabolites
1. PA(14:1(9Z)/18:1(11Z)) + Hydrogen Ion + Cytidine triphosphate => Pyrophosphate + CDP-DG(14:1(9Z)/18:1(11Z)); enzyme: Phosphatidate cytidylyltransferase (CDS1), Phosphatidate cytidylyltransferase, mitochondrial (TAM41)
2. CDP-DG(14:1(9Z)/18:1(11Z)) + Glycerol 3-phosphate => PGP(14:1(9Z)/18:1(11Z)) + Hydrogen Ion + Cytidine monophosphate; enzyme: CDP-diacylglycerol--glycerol-3-phosphate 3-phosphatidyltransferase (PGS1)
3. PGP(14:1(9Z)/18:1(11Z)) + Water => Phosphate + PG(14:1(9Z)/18:1(11Z)); enzyme: Phosphatidylglycerophosphatase GEP4, mitochondrial (GEP4)
4. PG(14:1(9Z)/18:1(11Z)) + CDP-DG(18:1(9Z)/18:1(9Z)) => Cytidine monophosphate + Hydrogen Ion + CL(14:1(9Z)/18:1(11Z)/18:1(9Z)/18:1(9Z)); enzyme: Cardiolipin synthase (CRD1)
5. CL(14:1(9Z)/18:1(11Z)/18:1(9Z)/18:1(9Z)) => 1-MLCL(0:0/16:0/16:0/16:0); enzyme: Cld1p (N1P9W4)
6. 2-MLCL(16:0/16:0/16:0/0:0) => CL(14:1(9Z)/18:1(11Z)/18:1(9Z)/18:1(9Z)); enzyme: Taz1p (N1NWI7)

Pathway: Cardiolipin Biosynthesis CL(14:1(9Z)/18:1(11Z)/18:1(9Z)/18:1(9Z)) (PW011314)